RNA polymerase - Neisseria meningitidis M04-240196 (serogroup B)
KEGG pathway nmq03020
Organism: Neisseria meningitidis M04-240196 (serogroup B) (Prokaryotes > Bacteria > Betaproteobacteria > Neisseria)
Derived from the reference map by orthology, which does not show that the pathway is active here.
Class: Genetic Information Processing > Transcription

[Genes]
- rpoB (NMBM04240196_0138): DNA-directed RNA polymerase, beta subunit [K03043; EC 2.7.7.6]
- rpoC (NMBM04240196_0139): DNA-directed RNA polymerase, beta' subunit [K03046; EC 2.7.7.6]
- rpoA (NMBM04240196_0175): DNA-directed RNA polymerase, alpha subunit [K03040; EC 2.7.7.6]
- rpoZ (NMBM04240196_0571): DNA-directed RNA polymerase, omega subunit [K03060; EC 2.7.7.6]
